Purine and Pyrimidine Biosynthesis in an organism or community that the file does not name
Subsystem of MegaModel for ASV01125;seqs=10675;samples=14 from 1 members (ModelSEED/MicrobiomeNotebooks), a genome-scale metabolic model of an organism or community that the file does not name. It holds 16 reactions and 24 genes.
The model file names no subsystems; reactions are grouped by the subsystem or pathway that their identifiers have in BiGG, VMH, KEGG or MetaCyc, so a group may be only a fragment of its pathway.

- 10-Formyltetrahydrofolate + 5-Amino-1-(5-Phospho-D-ribosyl)imidazole-4-carboxamide <-> 5-Formamido-1-(5-phospho-D-ribosyl)imidazole-4-carboxamide + 5,6,7,8-Tetrahydrofolate in the cytosol. Phosphoribosylaminoimidazolecarboxamide Formyltransferase (EC 2.1.2.3), encoded by CKV72_RS08305 and CKV72_RS08305.
- Water + IMP <-> 5-Formamido-1-(5-phospho-D-ribosyl)imidazole-4-carboxamide in the cytosol. IMP Cyclohydrolase (EC 2.1.2.3, 3.5.4.10), encoded by CKV72_RS08305 and CKV72_RS08305.
- Carbamoyl phosphate + L-aspartate -> N-Carbamoyl-L-aspartate + proton + hydrogenphosphate in the cytosol. aspartate carbamoyltransferase (EC 2.1.3.2), encoded by CKV72_RS09930 or CKV72_RS09925.
- (S)-dihydroorotate + Water <-> N-Carbamoyl-L-aspartate + proton in the cytosol. Dihydroorotase (EC 3.5.2.3), encoded by CKV72_RS09920.
- UTP + ATP + L-glutamine + Water -> ADP + CTP + L-glutamate + 2 proton + hydrogenphosphate in the cytosol. CTP Synthase (Glutamine) (EC 6.3.4.2), no gene assigned.
- (S)-dihydroorotate + Ubiquinone-8 -> Orotate + Ubiquinol-8 in the cytosol. dihydoorotic acid dehydrogenase (quinone8) (EC 1.3.5.2), encoded by CKV72_RS09910 and CKV72_RS09905.
- (S)-dihydroorotate + Menaquinone 8 -> Menaquinol 8 + Orotate in the cytosol. dihydroorotic acid (menaquinone-8) (EC 1.3.5.2), encoded by CKV72_RS09905 and CKV72_RS09910.
- L-glutamine + Water + 5-Phospho-alpha-D-ribose 1-diphosphate -> 5-Phospho-beta-D-ribosylamine + L-glutamate + Diphosphate in the cytosol. Glutamine Phosphoribosyldiphosphate Amidotransferase (EC 2.4.2.14), encoded by CKV72_RS08320.
- Water + IMP + Nicotinamide adenine dinucleotide -> proton + Nicotinamide adenine dinucleotide - reduced + Xanthosine 5-phosphate in the cytosol. IMP Dehydrogenase (EC 1.1.1.205), encoded by CKV72_RS01020 or CKV72_RS10250.
- Xanthosine 5-phosphate + ATP + L-glutamine + Water -> AMP + L-glutamate + GMP + 2 proton + Diphosphate in the cytosol. GMP Synthase (EC 6.3.5.2), encoded by CKV72_RS10245.
- dATP + GMP <-> dADP + GDP in the cytosol. guanylate kinase (GMPdATP) (EC 2.7.4.8), encoded by CKV72_RS04910 or CKV72_RS01755.
- Orotidine 5-phosphate + proton -> Carbon dioxide + UMP in the cytosol. Orotidine-5-Phosphate Decarboxylase (EC 4.1.1.23), encoded by CKV72_RS09915.
- 5-amino-1-(5-phospho-D-ribosyl)imidazole-4-carboxylate + L-aspartate + ATP -> (S)-2-[5-Amino-1-(5-phospho-D-ribosyl)imidazole-4-carboxamido]succinate + ADP + proton + hydrogenphosphate in the cytosol. phosphoribosylaminoimidazolesuccinocarboxamide synthase (EC 6.3.2.6), encoded by CKV72_RS04605.
- ATP + N2-Formyl-N1-(5-phospho-D-ribosyl)glycinamide + L-glutamine + Water -> ADP + 2-(Formamido)-N1-(5-phospho-D-ribosyl)acetamidine + L-glutamate + proton + hydrogenphosphate in the cytosol. Phosphoribosylformylglycinamidine Synthase (EC 6.3.5.3), encoded by CKV72_RS04075 and CKV72_RS04075 and unknown gene.
- 2-(Formamido)-N1-(5-phospho-D-ribosyl)acetamidine + ATP -> ADP + 5-amino-1-(5-phospho-D-ribosyl)imidazole + 2 proton + hydrogenphosphate in the cytosol. phosphoribosylaminoimidazole synthase (EC 6.3.3.1), encoded by CKV72_RS08315.
- alpha-D-Ribose 5-phosphate + uracil <-> Pseudouridine 5-phosphate + Water in the cytosol. yUMP synthetase (EC 4.2.1.70), encoded by ((CKV72_RS10985 or CKV72_RS07795) and CKV72_RS05255) or unknown genes and CKV72_RS03855 and CKV72_RS10115 and CKV72_RS05465 and (CKV72_RS08770 or CKV72_RS06670)).

Genes: CKV72_RS08305, CKV72_RS09930, CKV72_RS09925, CKV72_RS09910, CKV72_RS09905, CKV72_RS09920, CKV72_RS04910, CKV72_RS01755, CKV72_RS08320, CKV72_RS10245, CKV72_RS01020, CKV72_RS10250, CKV72_RS09915, CKV72_RS08315, CKV72_RS04605, CKV72_RS04075, CKV72_RS10985, CKV72_RS07795, CKV72_RS05255, CKV72_RS03855, CKV72_RS10115, CKV72_RS05465, CKV72_RS08770, CKV72_RS06670